iE2348C_1286 (pascalaldo/bigg_models_data): Methylglyoxal Metabolism
Organism: an organism or community that the file does not name
9 reactions and 8 genes.

1. Aminoacetone:oxygen oxidoreductase(deaminating)(flavin-containing) (AACTOOR), EC 1.4.3.21, 1.4.3.4, 1.4.3.6
   O2 + Aminoacetone + H2O -> Ammonium + Methylglyoxal + Hydrogen peroxide  (cytosol)

2. aldose reductase (methylglyoxal) (ALR2), EC 1.1.1, 1.1.1.-
   H+ + Methylglyoxal + NADPH -> Acetol + NADP+  (cytosol)
   Genes: E2348C_3298 or E2348C_0207 or E2348C_1908 or gpr

3. glyoxalase III (GLYOX3), EC 4.2.1.130
   H2O + Methylglyoxal -> D-Lactate + H+  (cytosol)

4. D-Lactaldehyde:NAD+ 1-oxidoreductase (LALDO2x), EC 1.1.1.78, 1.1.1.79
   Methylglyoxal + H+ + NADH -> D-Lactaldehyde + NAD+  (cytosol)
   Genes: E2348C_4258

5. lacaldehyde reductase (R-propane-1,2-diol forming) (LCARR), EC 1.1.1.77
   H+ + D-Lactaldehyde + NADH <-> (R)-Propane-1,2-diol + NAD+  (cytosol)

6. L-Lactaldehyde:NADP+ 1-oxidoreductase (LALDO3), EC 1.1.1.283, 1.2.1.49
   H+ + Methylglyoxal + NADPH -> NADP+ + L-Lactaldehyde  (cytosol)

7. lactoylglutathione lyase (LGTHL), EC 4.4.1.5
   Reduced glutathione + Methylglyoxal -> (R)-S-Lactoylglutathione  (cytosol)
   Genes: E2348C_1738

8. hydroxyacylglutathione hydrolase (GLYOX), EC 3.1.2.6
   H2O + (R)-S-Lactoylglutathione -> D-Lactate + H+ + Reduced glutathione  (cytosol)
   Genes: E2348C_0212

9. methylglyoxal synthase (MGSA), EC 4.2.3.3
   Dihydroxyacetone phosphate -> Methylglyoxal + Phosphate  (cytosol)
   Genes: E2348C_0949

Genes: E2348C_3298, E2348C_0207, E2348C_1908, gpr, E2348C_0212, E2348C_4258, E2348C_1738, E2348C_0949